Galactose metabolism in Spirosoma linguale (strain ATCC 33905 / DSM 74 / LMG 10896)
Subsystem of Path2Models BMID000000141230, a genome-scale metabolic model of Spirosoma linguale (strain ATCC 33905 / DSM 74 / LMG 10896). It holds 27 reactions and 31 genes.
The model assigns no subsystems; reactions are grouped by the KEGG pathway of their KEGG reaction, so a group may be only a fragment of its pathway. Arrows are two-way because the pipeline did not curate directions.

- alpha-D-glucose 6-phosphate(2-) <-> alpha-D-glucose 1-phosphate(2-) in the intracellular. alpha-D-Glucose 1-phosphate 1,6-phosphomutase (EC 5.4.2.10, 5.4.2.2, 5.4.2.5, 5.4.2.6, 5.4.2.8), encoded by Slin_2990 or MetaCyc_GHKB_3013_MONOMER.
- H(+) + diphosphate(3-) + UDP-D-glucose(2-) <-> H(+) + UTP (3-) + alpha-D-glucose 1-phosphate(2-) in the intracellular. UTP:alpha-D-glucose-1-phosphate uridylyltransferase (EC 2.7.7.9), encoded by Slin_2596 or Slin_4182 or MetaCyc_GHKB_2614_MONOMER or MetaCyc_GHKB_4213_MONOMER.
- alpha-D-galactose 1-phosphate(2-) + UDP-D-glucose(2-) <-> alpha-D-glucose 1-phosphate(2-) + UDP-alpha-D-galactose in the intracellular. UDP-glucose:alpha-D-galactose-1-phosphate uridylyltransferase (EC 2.7.7.12), no gene assigned.
- UDP-D-glucose(2-) <-> UDP-alpha-D-galactose in the intracellular. UDP-glucose 4-epimerase (EC 5.1.3.2), encoded by Slin_5839 or MetaCyc_GHKB_5887_MONOMER.
- UDP-alpha-D-galactose <-> UDP-alpha-D-galactofuranose in the intracellular. UDP-D-galactopyranose furanomutase (EC 5.4.99.9), encoded by MetaCyc_GHKB_4196_MONOMER.
- 2 H(+) + D-tagatose 1,6-bisphosphate + UDP <-> UTP (3-) + D-tagatofuranose 6-phosphate(2-) in the intracellular. UTP:D-Tagatose 6-phosphate 1-phosphotransferase (EC 2.7.1.11), encoded by Slin_3541 or Slin_4275.
- H(+) + D-tagatose 1,6-bisphosphate + ADP <-> ATP + D-tagatofuranose 6-phosphate(2-) in the intracellular. ATP:D-tagatose-6-phosphate 1-phosphotransferase (EC 2.7.1.11, 2.7.1.144, 2.7.1.145, 2.7.1.56), encoded by Slin_3541 or Slin_4275.
- 2 H(+) + D-tagatose 1,6-bisphosphate + CDP <-> CTP(3-) + D-tagatofuranose 6-phosphate(2-) in the intracellular. CTP:D-Tagatose 6-phosphate 1-phosphotransferase (EC 2.7.1.11), encoded by Slin_3541 or Slin_4275.
- 2 H(+) + D-tagatose 1,6-bisphosphate + IDP <-> ITP(3-) + D-tagatofuranose 6-phosphate(2-) in the intracellular. ITP:D-Tagatose 6-phosphate 1-phosphotransferase (EC 2.7.1.11), encoded by Slin_3541 or Slin_4275.
- H(+) + alpha-D-glucose 6-phosphate(2-) + ADP <-> ATP + alpha-D-glucose in the intracellular. ATP:alpha-D-glucose 6-phosphotransferase (EC 2.7.1.1, 2.7.1.2), encoded by Slin_2562 or Slin_2646 or Slin_5156 or Slin_6585.
- H2O + lactose <-> D-galactopyranose + alpha-D-glucose in the intracellular. Lactose galactohydrolase (EC 3.2.1.108, 3.2.1.23), encoded by Slin_0624 or Slin_1719.
- H2O + alpha-D-glucose 6-phosphate(2-) <-> phosphate + alpha-D-glucose in the intracellular. alpha-D-Glucose 6-phosphate phosphohydrolase (EC 3.1.3.9), encoded by Slin_2562 or Slin_2646 or Slin_5156 or Slin_6585.
- raffinose + D-galactopyranose <-> stachyose + H2O in the intracellular. R03634 (EC 3.2.1.22), encoded by Slin_1907.
- melibiose + D-galactopyranose <-> manninotriose + H2O in the intracellular. R05549 (EC 3.2.1.22), encoded by Slin_1907.
- H2O + raffinose <-> sucrose + D-galactopyranose in the intracellular. Raffinose galactohydrolase (EC 3.2.1.22), encoded by Slin_1907.
- H2O + 3-beta-D-galactosyl-sn-glycerol <-> alditol + D-galactopyranose in the intracellular. Galactosylglycerol galactohydrolase (EC 3.2.1.22), encoded by Slin_1907.
- H2O + Epimelibiose <-> D-mannopyranose + D-galactopyranose in the intracellular. Epimelibiose galactohydrolase (EC 3.2.1.22), encoded by Slin_1907.
- H2O + 1-O-β-D-glucopyranosyl-D-mannitol <-> D-glucitol + D-galactopyranose in the intracellular. Melibiitol galactohydrolase (EC 3.2.1.22), encoded by Slin_1907.
- H2O + alpha-D-galactosyl-(1->3)-1D-myo-inositol <-> myo-inositol + D-galactopyranose in the intracellular. 3-O-alpha-D-Galactosyl-1D-myo-inositol galactohydrolase (EC 3.2.1.22), encoded by Slin_1907.
- H(+) + alpha-D-galactose 1-phosphate(2-) + ADP <-> ATP + D-galactopyranose in the intracellular. ATP:D-galactose 1-phosphotransferase (EC 2.7.1.6), encoded by Slin_1000 or Slin_3026.
- H2O + galactan <-> galactan + D-galactopyranose in the intracellular. Galactan galactohydrolase (EC 3.2.1.23), encoded by Slin_0624 or Slin_1719 or Slin_2631.
- melibiose + H2O <-> D-glucopyranose + D-galactopyranose in the intracellular. melibiose galactohydrolase (EC 3.2.1.20, 3.2.1.22), encoded by Slin_1907.
- sucrose + H2O <-> beta-D-fructofuranose + D-glucopyranose in the intracellular. sucrose glucohydrolase (EC 3.2.1.10, 3.2.1.20, 3.2.1.26, 3.2.1.48), encoded by Slin_5726 or Slin_3625.
- D-galactonate <-> 2-dehydro-3-deoxy-D-galactonate + H2O in the intracellular. D-Galactonate hydro-lyase (EC 4.2.1.6), encoded by Slin_3949 or Slin_6193 or MetaCyc_GHKB_6124_MONOMER.
- H(+) + ADP + 6-phosphonato-2-dehydro-3-deoxy-D-galactate(3-) <-> 2-dehydro-3-deoxy-D-galactonate + ATP in the intracellular. ATP:2-dehydro-3-deoxy-galactonokinase (EC 2.7.1.58), encoded by Slin_3954 or MetaCyc_GHKB_3984_MONOMER.
- H2O + N-acetyl-D-galactosamine 6-phosphate <-> acetate + D-galactosamine 6-phosphate in the intracellular. N-acetyl-D-galactosamine 6-phosphate amidohydrolase (EC 3.5.1.25), encoded by MetaCyc_GHKB_2955_MONOMER or MetaCyc_GHKB_6268_MONOMER.
- pyruvate + D-glyceraldehyde 3-phosphate <-> 6-phosphonato-2-dehydro-3-deoxy-D-galactate(3-) in the intracellular. 2-dehydro-3-deoxy-D-galactonate-6-phosphate D-glyceraldehyde-3-phosphate-lyase (pyruvate-forming) (EC 4.1.2.21), encoded by MetaCyc_GHKB_3985_MONOMER.

Genes: Slin_2990, MetaCyc_GHKB_3013_MONOMER, Slin_2562, Slin_2646, Slin_5156, Slin_6585, Slin_2596, Slin_4182, MetaCyc_GHKB_2614_MONOMER, MetaCyc_GHKB_4213_MONOMER, Slin_1907, Slin_3541, Slin_4275, Slin_5726, Slin_3625, Slin_0624, Slin_1719, Slin_5839, MetaCyc_GHKB_5887_MONOMER, Slin_1000, Slin_3026, Slin_3954, MetaCyc_GHKB_3984_MONOMER, Slin_3949, Slin_6193, MetaCyc_GHKB_6124_MONOMER, Slin_2631, MetaCyc_GHKB_2955_MONOMER, MetaCyc_GHKB_6268_MONOMER, MetaCyc_GHKB_4196_MONOMER, MetaCyc_GHKB_3985_MONOMER